One subsystem of Saccharomyces cerevisiae S288c (tkn-tub/bioelectrodynamics), a genome-scale metabolic model of Saccharomyces cerevisiae S288C: 14 reactions.
The model file names no subsystems; reactions are grouped by the subsystem or pathway that their identifiers have in BiGG, VMH, KEGG or MetaCyc, so a group may be only a fragment of its pathway.

reaction | equation | compartment | EC | gene rule | PMID
glycine hydroxymethyltransferase reversible mitochondrial | L Serine + 5 6 7 8 Tetrahydrofolate <-> Glycine + H2O + 5 10 Methylenetetrahydrofolate | AUXOS | - | - | -
5 aminolevulinate synthase | Glycine + H + Succinyl CoA -> 5 Amino 4 oxopentanoate + CO2 + CoA | AUXOS | - | - | -
glycine cleavage complex lipoamide mitochondrial | Glycine + H + Lipoamide <-> S aminomethyldihydrolipoamide + CO2 | AUXOS | - | - | -
glycine cleavage system lipoamide irreversible mitochondrial | S aminomethyldihydrolipoamide + 5 6 7 8 Tetrahydrofolate -> Dihydrolipoamide + 5 10 Methylenetetrahydrofolate + Ammonium | AUXOS | - | - | -
glycine cleavage complex lipoylprotein mitochondrial | Glycine + H + Lipoylprotein <-> S Aminomethyldihydrolipoylprotein + CO2 | AUXOS | - | - | -
glycine cleavage complex lipoylprotein irreversible mitochondrial | S Aminomethyldihydrolipoylprotein + 5 6 7 8 Tetrahydrofolate -> Dihydrolipolprotein + 5 10 Methylenetetrahydrofolate + Ammonium | AUXOS | - | - | -
glycine cleavage complex lipoylprotein mitochondrial | Dihydrolipolprotein + NAD+ <-> H + Lipoylprotein + Nicotinamide adenine dinucleotide reduced | AUXOS | - | - | -
glycine hydroxymethyltransferase reversible mitochondrial | L Serine + 5 6 7 8 Tetrahydrofolate <-> Glycine + H2O + 5 10 Methylenetetrahydrofolate | PROTS | - | - | -
5 aminolevulinate synthase | Glycine + H + Succinyl CoA -> 5 Amino 4 oxopentanoate + CO2 + CoA | PROTS | - | - | -
glycine cleavage complex lipoamide mitochondrial | Glycine + H + Lipoamide <-> S aminomethyldihydrolipoamide + CO2 | PROTS | - | - | -
glycine cleavage system lipoamide irreversible mitochondrial | S aminomethyldihydrolipoamide + 5 6 7 8 Tetrahydrofolate -> Dihydrolipoamide + 5 10 Methylenetetrahydrofolate + Ammonium | PROTS | - | - | -
glycine cleavage complex lipoylprotein mitochondrial | Glycine + H + Lipoylprotein <-> S Aminomethyldihydrolipoylprotein + CO2 | PROTS | - | - | -
glycine cleavage complex lipoylprotein irreversible mitochondrial | S Aminomethyldihydrolipoylprotein + 5 6 7 8 Tetrahydrofolate -> Dihydrolipolprotein + 5 10 Methylenetetrahydrofolate + Ammonium | PROTS | - | - | -
glycine cleavage complex lipoylprotein mitochondrial | Dihydrolipolprotein + NAD+ <-> H + Lipoylprotein + Nicotinamide adenine dinucleotide reduced | PROTS | - | - | -

Subsystem: Glycine, serine and threonine metabolism